AGORA2 Streptococcus pneumoniae GA11426: genome-scale metabolic model of Streptococcus pneumoniae GA11426 (version 2.01)
AGORA2 reconstructs the metabolism of human-associated microbes: drafts from KBase/ModelSEED refined with the DEMETER pipeline (Heinken et al. 2023, PMID 36658342).

The model has 1095 reactions, 946 metabolites and 627 genes. Metabolites by compartment: cytosol 804, extracellular space 142.

Subsystems (reactions, genes):
- Exchange/demand reaction: 156, 109
- Transport, extracellular: 140, 116
- Glycerophospholipid metabolism: 122, 14
- Fatty acid synthesis: 92, 3
- Nucleotide interconversion: 53, 24
- Cell wall biosynthesis: 52, 20
- Glycolysis/gluconeogenesis: 30, 29
- Folate metabolism: 23, 17
- Valine, leucine, and isoleucine metabolism: 22, 12
- Pyrimidine synthesis: 22, 15
- Starch and sucrose metabolism: 20, 8
- Ubiquinone and other terpenoid-quinone biosynthesis: 18, 1
- Methionine and cysteine metabolism: 18, 19
- Peptide metabolism: 18, 2
- Pentose phosphate pathway: 18, 16
- Pyruvate metabolism: 15, 17
- Arginine and proline metabolism: 14, 10
- Aminosugar metabolism: 14, 18
- Vitamin B12 metabolism: 11, 1
- Purine synthesis: 11, 10
- Vitamin B2 metabolism: 11, 9
- Glycine, serine, alanine, and threonine metabolism: 11, 9
- Phenylalanine metabolism: 11, 12
- NAD metabolism: 11, 9
- Galactose metabolism: 10, 13
- CoA synthesis: 9, 8
- Terpenoid backbone biosynthesis: 9, 1
- Thiamine metabolism: 9, 12
- Lysine metabolism: 8, 8
- Tryptophan metabolism: 8, 11
- Plant polysaccharide degradation: 8, 1
- Purine catabolism: 7, 6
- Alanine and aspartate metabolism: 7, 8
- Heme synthesis: 7, 2
- Pyrimidine catabolism: 7, 7
- Fructose and mannose metabolism: 7, 7
- Pentose and glucuronate interconversions: 6, 4
- Glutamate metabolism: 6, 5
- Glutathione metabolism: 5, 3
- Drug metabolism: 5, 4
- Squalene and cholesterol synthesis: 5, 5
- Vitamin B6 metabolism: 4, 5
- Nucleotide salvage pathway: 4, 4
- Reactions with no subsystem: 4, 5
- Urea cycle: 4, 2
- Tetrahydrobiopterin metabolism: 3, 2
- Cholesterol metabolism: 3, 2
- Hyaluronan metabolism: 3, 0
- Inositol phosphate metabolism: 3, 1
- Tyrosine metabolism: 3, 4
- Butanoate metabolism: 2, 5
- Fatty acid oxidation: 2, 3
- Citric acid cycle: 2, 0
- Nucleotide sugar metabolism: 2, 2
- Lipopolysaccharide biosynthesis: 2, 2
- tRNA Charging: 2, 1
- Propanoate metabolism: 2, 3
- ROS detoxification: 2, 2
- Benzoate degradation: 1, 1
- Ascorbate and aldarate metabolism: 1, 1
- Biotin metabolism: 1, 3
- Miscellaneous: 1, 1
- Biosynthesis of siderophore group nonribosomal peptides: 1, 1
- Glyoxylate and dicarboxylate metabolism: 1, 1
- Oxidative phosphorylation: 1, 1
- Lipoate metabolism: 1, 1
- Others: 1, 2
- Sulfur metabolism: 1, 2
- Methane metabolism: 1, 0
- Unassigned: 1, 4